A KEGG organism pathway
Organism: Desulfovibrio sp. 86 (Prokaryotes > Bacteria > Thermodesulfobacteriota > Desulfovibrio)
Derived from the reference map by orthology, which does not show that the pathway is active here.
Only part of this genome's gene assignments is listed here.

Reaction sequence 1 (genes listed for only part of it)
1) alpha-D-Glucose => alpha-D-Glucose 6-phosphate. Reaction R01786 or R02189 or R09085.
2) alpha-D-Glucose 6-phosphate <=> D-Fructose 6-phosphate. Reaction R13199.
3) D-Fructose 6-phosphate => D-Fructose 1,6-bisphosphate. ATP + D-Fructose 6-phosphate <=> ADP + D-Fructose 1,6-bisphosphate (R00756, EC 2.7.1.11). Catalysed by 6-phosphofructokinase 1: pfkA (DESU86_0147).
4) D-Fructose 1,6-bisphosphate <=> Glycerone phosphate + D-Glyceraldehyde 3-phosphate (R01068, EC 4.1.2.13). Catalysed by fructose-bisphosphate aldolase, class II: fba (DESU86_1522); fructose-bisphosphate aldolase / 2-amino-3,7-dideoxy-D-threo-hept-6-ulosonate synthase: aroA (DESU86_2011).
5) Glycerone phosphate <=> D-Glyceraldehyde 3-phosphate. D-Glyceraldehyde 3-phosphate <=> Glycerone phosphate (R01015, EC 5.3.1.1). Catalysed by triosephosphate isomerase (TIM): tpiA (DESU86_0013).
6) D-Glyceraldehyde 3-phosphate <=> 3-Phospho-D-glyceroyl phosphate. D-Glyceraldehyde 3-phosphate + Orthophosphate + NAD+ <=> 3-Phospho-D-glyceroyl phosphate + NADH + H+ (R01061, EC 1.2.1.12). Catalysed by glyceraldehyde 3-phosphate dehydrogenase (phosphorylating): gap (DESU86_1497), gap (DESU86_1521).
7) 3-Phospho-D-glyceroyl phosphate <=> 3-Phospho-D-glycerate. ATP + 3-Phospho-D-glycerate <=> ADP + 3-Phospho-D-glyceroyl phosphate (R01512, EC 2.7.2.3). Catalysed by phosphoglycerate kinase: pgk (DESU86_2235).
8) 3-Phospho-D-glycerate <=> 2-Phospho-D-glycerate. 2-Phospho-D-glycerate <=> 3-Phospho-D-glycerate (R01518, EC 5.4.2.12). Catalysed by 2,3-bisphosphoglycerate-independent phosphoglycerate mutase: gpmI (DESU86_2394).
9) 2-Phospho-D-glycerate <=> Phosphoenolpyruvate. 2-Phospho-D-glycerate <=> Phosphoenolpyruvate + H2O (R00658, EC 4.2.1.11). Catalysed by enolase 1/2/3: eno (DESU86_1341), eno (DESU86_1905).
10) Phosphoenolpyruvate => Pyruvate. ATP + Pyruvate <=> ADP + Phosphoenolpyruvate (R00200, EC 2.7.1.40). Catalysed by pyruvate kinase: ttuE (DESU86_1906), ttuE (DESU86_3017).

Further reactions
* D-Fructose 1,6-bisphosphate => D-Fructose 6-phosphate. D-Fructose 1,6-bisphosphate + H2O <=> D-Fructose 6-phosphate + Orthophosphate (R00762, EC 3.1.3.11). Catalysed by fructose-1,6-bisphosphatase II: glpX (DESU86_2484); fructose-1,6-bisphosphatase I: fbp (DESU86_3339).
* Pyruvate <=> Acetyl-CoA. 2 Reduced ferredoxin + Acetyl-CoA + CO2 + 2 H+ <=> 2 Oxidized ferredoxin + Pyruvate + CoA (R01196, EC 1.2.7.1, 1.2.7.11). Catalysed by 2-oxoglutarate/2-oxoacid ferredoxin oxidoreductase subunit alpha: vorB (DESU86_1502), korA (DESU86_2700); pyruvate-ferredoxin/flavodoxin oxidoreductase: por (DESU86_1955).
* Acetate => Acetyl-CoA. ATP + Acetate + CoA <=> AMP + Diphosphate + Acetyl-CoA (R00235, EC 6.2.1.1). Catalysed by acetyl-CoA synthetase: acs (DESU86_0579).
* Acetaldehyde <=> Acetate. Acetaldehyde + NAD+ + H2O <=> Acetate + NADH + H+ (R00710, EC 1.2.1.3). Catalysed by aldehyde dehydrogenase (NAD+): aldA (DESU86_1067).
* D-Glucose 1-phosphate <=> alpha-D-Glucose 6-phosphate (R00959, EC 5.4.2.2). Catalysed by phosphoglucomutase: celB (DESU86_3327); phosphomannomutase / phosphoglucomutase: xanA (DESU86_2122).

This pathway is Glycolysis / Gluconeogenesis - Desulfovibrio sp. 86.
KEGG pathway delf00010
Class: Metabolism > Carbohydrate metabolism

Glycolysis is the process of converting glucose into pyruvate and generating small amounts of ATP (energy) and NADH (reducing power). It is a central pathway that produces important precursor metabolites: six-carbon compounds of glucose-6P and fructose-6P and three-carbon compounds of glycerone-P, glyceraldehyde-3P, glycerate-3P, phosphoenolpyruvate, and pyruvate. Acetyl-CoA, another important precursor metabolite, is produced by oxidative decarboxylation of pyruvate. When the enzyme genes of this pathway are examined in completely sequenced genomes, the reaction steps of three-carbon compounds from glycerone-P to pyruvate form a conserved core module, which is found in almost all organisms and which sometimes contains operon structures in bacterial genomes. Gluconeogenesis is a synthesis pathway of glucose from noncarbohydrate precursors. It is essentially a reversal of glycolysis with minor variations of alternative paths.

Modules complete in this genome
* Glycolysis, core module involving three-carbon compounds (M00002)
* Glycolysis (Embden-Meyerhof pathway), glucose => pyruvate (M00001)
* Pyruvate oxidation, pyruvate => acetyl-CoA (M00307)
